Pathway: Metabolic pathways - Campylobacter coli OR12 (part 4 of 5)
KEGG pathway ccoo01100
Organism: Campylobacter coli OR12 (Prokaryotes > Bacteria > Campylobacterota > Campylobacter)
Projected from a reference pathway through KEGG orthologs, so not all of it need apply to this organism.

[Isoleucine biosynthesis, pyruvate => 2-oxobutanoate (module M00535, partly present)]
Step 2: (R)-2-Methylmalate <=> 2-Methylmaleate. (R)-2-Methylmalate <=> 2-Methylmaleate + H2O (R03896, EC 4.2.1.35). Catalysed by 3-isopropylmalate/(R)-2-methylmalate dehydratase large subunit: leuC; 3-isopropylmalate/(R)-2-methylmalate dehydratase small subunit: leuD1.
Step 3: 2-Methylmaleate <=> D-erythro-3-Methylmalate. 2-Methylmaleate + H2O <=> D-erythro-3-Methylmalate (R03898, EC 4.2.1.35). Catalysed by 3-isopropylmalate/(R)-2-methylmalate dehydratase large subunit: leuC; 3-isopropylmalate/(R)-2-methylmalate dehydratase small subunit: leuD1.
Step 4: D-erythro-3-Methylmalate <=> 2-Oxobutanoate. 2-Oxobutanoate + CO2 + NADH + H+ <=> D-erythro-3-Methylmalate + NAD+ (R00994, EC 1.1.1.85). Catalysed by 3-isopropylmalate dehydrogenase: leuB.

[Thiamine salvage pathway, HMP/HET => TMP (module M00899, partly present)]
Step 1: 5-(2-Hydroxyethyl)-4-methylthiazole <=> 4-Methyl-5-(2-phosphooxyethyl)thiazole. Reaction R04448. No gene is listed for this step.
Step 2: New starting compound: 4-Amino-5-hydroxymethyl-2-methylpyrimidine <=> 4-Amino-2-methyl-5-(phosphooxymethyl)pyrimidine. ATP + 4-Amino-5-hydroxymethyl-2-methylpyrimidine <=> ADP + 4-Amino-2-methyl-5-(phosphooxymethyl)pyrimidine (R03471, EC 2.7.1.49). Catalysed by hydroxymethylpyrimidine/phosphomethylpyrimidine kinase: thiD.
Step 3: 4-Amino-2-methyl-5-(phosphooxymethyl)pyrimidine <=> 4-Amino-5-hydroxymethyl-2-methylpyrimidine diphosphate. Reaction R04509 (thiD), as in step 7 of module M00127.
Step 4: 4-Amino-5-hydroxymethyl-2-methylpyrimidine diphosphate + 4-Methyl-5-(2-phosphooxyethyl)thiazole <=> Thiamin monophosphate. 4-Amino-5-hydroxymethyl-2-methylpyrimidine diphosphate + 4-Methyl-5-(2-phosphooxyethyl)thiazole <=> Diphosphate + Thiamin monophosphate (R03223, EC 2.5.1.3). Catalysed by thiamine-phosphate pyrophosphorylase: thiE, tenI.

[UDP-Glc biosynthesis, Glc => UDP-Glc (module M00549, partly present)]
Step 1: alpha-D-Glucose <=> alpha-D-Glucose 6-phosphate. Reaction R01786 or R02189. No gene is listed for this step.
Step 2: alpha-D-Glucose 6-phosphate <=> D-Glucose 1-phosphate. D-Glucose 1-phosphate <=> alpha-D-Glucose 6-phosphate (R00959, EC 5.4.2.2). Catalysed by phosphomannomutase / phosphoglucomutase: algC (ATE51_00752).
Step 3: D-Glucose 1-phosphate <=> UDP-glucose. UTP + D-Glucose 1-phosphate <=> Diphosphate + UDP-glucose (R00289, EC 2.7.7.9). Catalysed by UTP--glucose-1-phosphate uridylyltransferase: gtaB (ATE51_00502).

[dTDP-L-Rha biosynthesis, Glc-1P => dTDP-L-Rha (module M00793, partly present)]
Step 1: D-Glucose 1-phosphate <=> dTDP-glucose. dTTP + D-Glucose 1-phosphate <=> Diphosphate + dTDP-glucose (R02328, EC 2.7.7.24). Catalysed by glucose-1-phosphate thymidylyltransferase: rmlA (ATE51_01304).
Step 2: dTDP-glucose <=> dTDP-4-oxo-6-deoxy-D-glucose. dTDP-glucose <=> dTDP-4-oxo-6-deoxy-D-glucose + H2O (R06513, EC 4.2.1.46). Catalysed by dTDP-glucose 4,6-dehydratase: rfbB (ATE51_01306).
Step 3: dTDP-4-oxo-6-deoxy-D-glucose <=> dTDP-4-dehydro-beta-L-rhamnose. Reaction R06514. No gene is listed for this step.
Step 4: dTDP-4-dehydro-beta-L-rhamnose <=> dTDP-L-rhamnose. Reaction R02777. No gene is listed for this step.

[Guanine ribonucleotide degradation, GMP => Urate (module M00959, partly present)]
Step 1: GMP <=> Guanosine. GMP + H2O <=> Guanosine + Orthophosphate (R01227, EC 3.1.3.5). Catalysed by 5'/3'-nucleotidase: surE.
Step 2: Guanosine <=> Guanine. Guanosine + Orthophosphate <=> Guanine + alpha-D-Ribose 1-phosphate (R02147, EC 2.4.2.1). Catalysed by purine-nucleoside/S-methyl-5'-thioadenosine phosphorylase / adenosine deaminase: yfiH.
Step 3: Guanine <=> Xanthine. Reaction R01676. No gene is listed for this step.
Step 4: Xanthine <=> Urate. Reaction R02103 or R02107. No gene is listed for this step.

[GDP-DDmanHep biosynthesis, sedoheptulose-7P => GDP-DDmanHep (module M01028, partly present)]
Step 1: Sedoheptulose 7-phosphate <=> D-glycero-alpha-D-manno-Heptose 7-phosphate (R09769, EC 5.3.1.28). Catalysed by D-sedoheptulose 7-phosphate isomerase: gmhA1.
Step 2: D-glycero-alpha-D-manno-Heptose 7-phosphate <=> D-glycero-alpha-D-manno-Heptose 1,7-bisphosphate. Reaction R09770. No gene is listed for this step.
Step 3: D-glycero-alpha-D-manno-Heptose 1,7-bisphosphate <=> D-glycero-alpha-D-manno-Heptose 1-phosphate. D-glycero-alpha-D-manno-Heptose 1,7-bisphosphate + H2O <=> D-glycero-alpha-D-manno-Heptose 1-phosphate + Orthophosphate (R09771, EC 3.1.3.83). Catalysed by D-glycero-D-manno-heptose 1,7-bisphosphate phosphatase: gmhB.
Step 4: D-glycero-alpha-D-manno-Heptose 1-phosphate <=> GDP-D-glycero-alpha-D-manno-heptose. Reaction R09772. No gene is listed for this step.

[Further reactions]
* 3-Oxopropanoate <=> 3-Hydroxypropanoate. 3-Hydroxypropanoate + NADP+ <=> 3-Oxopropanoate + NADPH + H+ (R09289, EC 1.1.1.-). Catalysed by 3-hydroxy acid dehydrogenase / malonic semialdehyde reductase: ydfG (ATE51_01976).
* (3S)-Citramalyl-CoA <=> Acetyl-CoA + Pyruvate (R00237, EC 4.1.3.25). Catalysed by (S)-citramalyl-CoA lyase: citE (ATE51_03324).
* 2-Hydroxymuconate <=> gamma-Oxalocrotonate (R03966, EC 5.3.2.6). Catalysed by 4-oxalocrotonate tautomerase: ATE51_01068, ATE51_03704.
* 2-Hydroxy-5-methyl-cis,cis-muconate <=> 2-Oxo-5-methyl-cis-muconate (R05389, EC 5.3.2.6). Catalysed by 4-oxalocrotonate tautomerase: ATE51_01068, ATE51_03704.
* 2-Oxoglutarate <=> L-Glutamate. L-Glutamate + NADP+ + H2O <=> 2-Oxoglutarate + Ammonia + NADPH + H+ (R00248, EC 1.4.1.13). Catalysed by glutamate synthase (NADPH) large chain: gltB_1 (ATE51_00022); glutamate synthase (NADPH) small chain: gltB_2 (ATE51_00024).
* D-Erythrose 4-phosphate + Glycerone phosphate <=> Sedoheptulose 1,7-bisphosphate. Sedoheptulose 1,7-bisphosphate <=> Glycerone phosphate + D-Erythrose 4-phosphate (R01829, EC 4.1.2.13). Catalysed by fructose-bisphosphate aldolase, class II: fba.
* L-Methionine <=> S-Adenosyl-L-methionine. Orthophosphate + Diphosphate + S-Adenosyl-L-methionine <=> ATP + L-Methionine + H2O (R00177, EC 2.5.1.6). Catalysed by S-adenosylmethionine synthetase: metK (ATE51_01406).
* 5'-Methylthioadenosine <=> 5-Methylthio-D-ribose. 5'-Methylthioadenosine + H2O <=> Adenine + 5-Methylthio-D-ribose (R01401, EC 3.2.2.9). Catalysed by adenosylhomocysteine/aminodeoxyfutalosine nucleosidase: pfs.
* 5'-Methylthioadenosine <=> S-Methyl-5-thio-D-ribose 1-phosphate. 5'-Methylthioadenosine + Orthophosphate <=> Adenine + S-Methyl-5-thio-D-ribose 1-phosphate (R01402, EC 2.4.2.28). Catalysed by purine-nucleoside/S-methyl-5'-thioadenosine phosphorylase / adenosine deaminase: yfiH.
* trans-Anhydromevalonate 5-phosphate <=> Isopentenyl phosphate. trans-Anhydromevalonate 5-phosphate <=> Isopentenyl phosphate + CO2 (R12895, EC 4.1.1.126). Catalysed by flavin prenyltransferase: pad1 (ATE51_02112).
* L-Lysine <=> D-Lysine (R00460, EC 5.1.1.10). Catalysed by amino-acid racemase: ATE51_00170.
* alpha-D-Glucose 6-phosphate <=> beta-D-Glucose 6-phosphate (R02739, EC 5.3.1.9). Catalysed by glucose-6-phosphate isomerase: pgi.
* 2-Phosphoglycolate <=> Glycolate. 2-Phosphoglycolate + H2O <=> Glycolate + Orthophosphate (R01334, EC 3.1.3.18). Catalysed by phosphoglycolate phosphatase: gph_1 (ATE51_00618), gph_3 (ATE51_01120).
* Glycolate + Oxygen <=> Glyoxylate + Hydrogen peroxide (R00475, EC 1.1.3.15). Catalysed by glycolate dehydrogenase FAD-linked subunit: ATE51_01176; glycolate dehydrogenase iron-sulfur subunit: lutA_2 (ATE51_01646).
* Demethylmenaquinol <=> Menaquinol. Demethylmenaquinol + S-Adenosyl-L-methionine <=> Menaquinol + S-Adenosyl-L-homocysteine (R09736, EC 2.1.1.163). Catalysed by demethylmenaquinone methyltransferase / 2-methoxy-6-polyprenyl-1,4-benzoquinol methylase: ubiE (ATE51_03568).
* 4-Hydroxybenzoate + all-trans-Polyprenyl diphosphate <=> 4-Hydroxy-3-polyprenylbenzoate. all-trans-Polyprenyl diphosphate + 4-Hydroxybenzoate <=> 4-Hydroxy-3-polyprenylbenzoate + Diphosphate (R05000, EC 2.5.1.39). Catalysed by 4-hydroxybenzoate polyprenyltransferase: ubiA (ATE51_03982).
* 4-Hydroxy-3-polyprenylbenzoate <=> 2-Polyprenylphenol. 2-Polyprenylphenol + CO2 <=> 4-Hydroxy-3-polyprenylbenzoate (R04985, EC 4.1.1.98). Catalysed by 4-hydroxy-3-polyprenylbenzoate decarboxylase: ubiD (ATE51_03116); flavin prenyltransferase: pad1.
* 2-Methoxy-6-all-trans-polyprenyl-1,4-benzoquinol <=> 5-Methoxy-2-methyl-3-(all-trans-polyprenyl)benzene-1,4-diol. S-Adenosyl-L-methionine + 2-Methoxy-6-all-trans-polyprenyl-1,4-benzoquinol <=> S-Adenosyl-L-homocysteine + 5-Methoxy-2-methyl-3-(all-trans-polyprenyl)benzene-1,4-diol (R09737, EC 2.1.1.201). Catalysed by demethylmenaquinone methyltransferase / 2-methoxy-6-polyprenyl-1,4-benzoquinol methylase: ubiE.
* (3S)-3-Hydroxyadipyl-CoA <=> 3-Oxoadipyl-CoA. (3S)-3-Hydroxyadipyl-CoA + NAD+ <=> 3-Oxoadipyl-CoA + NADH + H+ (R06941, EC 1.1.1.157). Catalysed by 3-hydroxybutyryl-CoA dehydrogenase: ATE51_00918.
* Coproporphyrin III <=> Fe-coproporphyrin III. Fe-coproporphyrin III + 2 H+ <=> Coproporphyrin III + Fe2+ (R11329, EC 4.99.1.9). Catalysed by protoporphyrin/coproporphyrin ferrochelatase: hemH.
* Nicotinate D-ribonucleotide <=> Deamino-NAD+. ATP + Nicotinate D-ribonucleotide <=> Diphosphate + Deamino-NAD+ (R03005, EC 2.7.7.18). Catalysed by nicotinate-nucleotide adenylyltransferase: nadD (ATE51_00756).
* Deamino-NAD+ <=> NAD+. ATP + Deamino-NAD+ + Ammonia <=> AMP + Diphosphate + NAD+ (R00189, EC 6.3.1.5). Catalysed by NAD+ synthase: nadE (ATE51_02024).
* L-Leucine <=> 4-Methyl-2-oxopentanoate. L-Leucine + 2-Oxoglutarate <=> 4-Methyl-2-oxopentanoate + L-Glutamate (R01090, EC 2.6.1.42). Catalysed by branched-chain amino acid aminotransferase: ilvE.
* D-Mannose 6-phosphate <=> D-Mannose 1-phosphate (R01818, EC 5.4.2.8). Catalysed by phosphomannomutase / phosphoglucomutase: algC.
* Oxaloacetate <=> L-Aspartate. L-Aspartate + 2-Oxoglutarate <=> Oxaloacetate + L-Glutamate (R00355, EC 2.6.1.1). Catalysed by aspartate aminotransferase: ATE51_02124.
* Anthraniloyl-CoA <=> 2-Methylquinolin-4-ol. Anthraniloyl-CoA + 2 Malonyl-CoA <=> 2-Methylquinolin-4-ol + 3 CO2 + 3 CoA (R12049, EC 2.3.1.-). Catalysed by acyl carrier protein: ATE51_00960, acpP (ATE51_03336).
* Indoleglycerol phosphate <=> Indole. Indoleglycerol phosphate <=> Indole + D-Glyceraldehyde 3-phosphate (R02340, EC 4.2.1.20). Catalysed by tryptophan synthase alpha chain: trpA; tryptophan synthase beta chain: trpB.
* Acetate <=> Acetyl-CoA. ATP + Acetate + CoA <=> AMP + Diphosphate + Acetyl-CoA (R00235, EC 6.2.1.1). Catalysed by acetyl-CoA synthetase: acsA_1 (ATE51_00500).
* 5,10-Methylenetetrahydrofolate <=> 5-Methyltetrahydrofolate. 5-Methyltetrahydrofolate + NAD+ <=> 5,10-Methylenetetrahydrofolate + NADH + H+ (R07168, EC 1.5.1.54). Catalysed by methylenetetrahydrofolate reductase (NADH): metF (ATE51_01202).
* 5-Hydroxyisourate <=> 5-Hydroxy-2-oxo-4-ureido-2,5-dihydro-1H-imidazole-5-carboxylate. 5-Hydroxyisourate + H2O <=> 5-Hydroxy-2-oxo-4-ureido-2,5-dihydro-1H-imidazole-5-carboxylate (R06601, EC 3.5.2.17). Catalysed by 5-hydroxyisourate hydrolase: hiuH (ATE51_02192).
* L-Threonine <=> 2-Oxobutanoate. L-Threonine <=> 2-Oxobutanoate + Ammonia (R00996, EC 4.3.1.19). Catalysed by threonine dehydratase: tdcB (ATE51_01986).
* S-Adenosyl-L-homocysteine <=> S-Ribosyl-L-homocysteine. S-Adenosyl-L-homocysteine + H2O <=> S-Ribosyl-L-homocysteine + Adenine (R00194, EC 3.2.2.9). Catalysed by adenosylhomocysteine/aminodeoxyfutalosine nucleosidase: pfs.
* S-Ribosyl-L-homocysteine <=> L-Homocysteine. S-Ribosyl-L-homocysteine <=> (S)-4,5-Dihydroxypentane-2,3-dione + L-Homocysteine (R01291, EC 4.4.1.21). Catalysed by S-ribosylhomocysteine lyase: luxS (ATE51_01210).
* 7,8-Dihydroneopterin 3'-triphosphate <=> 6-Pyruvoyltetrahydropterin. 7,8-Dihydroneopterin 3'-triphosphate <=> 6-Pyruvoyltetrahydropterin + Triphosphate (R04286, EC 4.2.3.12). Catalysed by 6-pyruvoyltetrahydropterin/6-carboxytetrahydropterin synthase: ATE51_03972.
* 6-Amino-6-deoxyfutalosine <=> Futalosine. 6-Amino-6-deoxyfutalosine + H2O <=> Futalosine + Ammonia (R10695, EC 3.5.4.40). Catalysed by aminodeoxyfutalosine deaminase: ATE51_00140.
* Ammonia <=> L-Glutamine. ATP + L-Glutamate + Ammonia <=> ADP + Orthophosphate + L-Glutamine (R00253, EC 6.3.1.2). Catalysed by glutamine synthetase: glnA (ATE51_02224).
* (2R)-3-Sulfolactate <=> 3-Sulfopyruvate. (2R)-3-Sulfolactate + NAD+ <=> 3-Sulfopyruvate + NADH + H+ (R07136, EC 1.1.1.37). Catalysed by malate dehydrogenase: mdh.
* D-Altronate <=> 2-Dehydro-3-deoxy-D-gluconate. D-Altronate <=> 2-Dehydro-3-deoxy-D-gluconate + H2O (R01540, EC 4.2.1.7). Catalysed by altronate dehydratase small subunit: uxaA_2 (ATE51_03240); altronate dehydratase large subunit: uxaA_1 (ATE51_03238).
* 1-Dephospho-KDO2-lipid A <=> 1-PEtN-KDO2-lipid A. Phosphatidylethanolamine + 1-Dephospho-KDO2-lipid A <=> Diacylglycerol + 1-PEtN-KDO2-lipid A (R12202, EC 2.7.8.43). Catalysed by lipid A ethanolaminephosphotransferase: eptA (ATE51_03844).
* L-Serine <=> Pyruvate. L-Serine <=> Pyruvate + Ammonia (R00220, EC 4.3.1.17, 4.3.1.19). Catalysed by L-serine dehydratase: tdcG (ATE51_00280); threonine dehydratase: tdcB.
* 8-Amino-7-(carboxyamino)nonanoate <=> Dethiobiotin. 8-Amino-7-(carboxyamino)nonanoate + ATP <=> Dethiobiotin + ADP + Orthophosphate (R12934, EC 6.3.3.3). Catalysed by dethiobiotin synthetase: bioD.
* UDP-2-acetamido-2-deoxy-alpha-D-ribo-hex-3-uluronate <=> UDP-2-acetamido-3-amino-2,3-dideoxy-alpha-D-glucuronate. UDP-2-acetamido-2-deoxy-alpha-D-ribo-hex-3-uluronate + L-Glutamate <=> UDP-2-acetamido-3-amino-2,3-dideoxy-alpha-D-glucuronate + 2-Oxoglutarate (R10141, EC 2.6.1.98). Catalysed by UDP-2-acetamido-2-deoxy-ribo-hexuluronate aminotransferase: wbpE (ATE51_03192).
* 1D-myo-Inositol 3-phosphate <=> myo-Inositol. 1D-myo-Inositol 3-phosphate + H2O <=> myo-Inositol + Orthophosphate (R01187, EC 3.1.3.25). Catalysed by myo-inositol-1(or 4)-monophosphatase: ATE51_04206.
* L-Arginine <=> Agmatine. L-Arginine <=> Agmatine + CO2 (R00566, EC 4.1.1.19). Catalysed by arginine decarboxylase: speA (ATE51_02120).
* (S)-Malate <=> Pyruvate + CO2. (S)-Malate + NADP+ <=> Pyruvate + CO2 + NADPH + H+ (R00216, EC 1.1.1.40). Catalysed by malate dehydrogenase (oxaloacetate-decarboxylating)(NADP+): maeB (ATE51_00990).
* Sulfate <=> Adenylyl sulfate. ATP + Sulfate <=> Diphosphate + Adenylyl sulfate (R00529, EC 2.7.7.4). Catalysed by sulfate adenylyltransferase subunit 1: cysN (ATE51_00698); sulfate adenylyltransferase subunit 2: cysD (ATE51_00696); sulfate adenylyltransferase: sat (ATE51_00328).
* Adenylyl sulfate <=> 3'-Phosphoadenylyl sulfate. ATP + Adenylyl sulfate <=> ADP + 3'-Phosphoadenylyl sulfate (R00509, EC 2.7.1.25). Catalysed by adenylylsulfate kinase: cysC (ATE51_00702).
* UDP-alpha-D-galactose <=> UDP-glucose. UDP-glucose <=> UDP-alpha-D-galactose (R00291, EC 5.1.3.2). Catalysed by UDP-glucose 4-epimerase: rmlB (ATE51_00718), galE (ATE51_01342).
* 1-Acyl-sn-glycerol 3-phosphate <=> Phosphatidate. Phosphatidate + CoA <=> 1-Acyl-sn-glycerol 3-phosphate + Acyl-CoA (R02241, EC 2.3.1.51). Catalysed by 1-acyl-sn-glycerol-3-phosphate acyltransferase: plsC (ATE51_03170).
* (S)-1-Pyrroline-5-carboxylate <=> L-Proline. L-Proline + NAD+ <=> (S)-1-Pyrroline-5-carboxylate + NADH + H+ (R01248, EC 1.5.1.2). Catalysed by pyrroline-5-carboxylate reductase: proC.
* Prephenate <=> Phenylpyruvate. Prephenate <=> Phenylpyruvate + H2O + CO2 (R01373, EC 4.2.1.51). Catalysed by chorismate mutase / prephenate dehydratase: pheA.
* Phenylpyruvate <=> L-Phenylalanine. L-Phenylalanine + 2-Oxoglutarate <=> Phenylpyruvate + L-Glutamate (R00694, EC 2.6.1.1, 2.6.1.9). Catalysed by aspartate aminotransferase: ATE51_02124; histidinol-phosphate aminotransferase: hisC.
* L-Ornithine <=> D-Ornithine (R00672, EC 5.1.1.10). Catalysed by amino-acid racemase: ATE51_00170.
* L-Arogenate <=> L-Phenylalanine. L-Arogenate <=> L-Phenylalanine + H2O + CO2 (R00691, EC 4.2.1.51). Catalysed by chorismate mutase / prephenate dehydratase: pheA.
* D-Glucose 1-phosphate <=> D-Glucose 6-phosphate (R08639, EC 5.4.2.2). Catalysed by phosphomannomutase / phosphoglucomutase: algC.
* Ubiquinone + NADH + H+ => Ubiquinol + NAD+. Ubiquinone + NADH + H+ + 4 H+ <=> Ubiquinol + NAD+ + 4 H+ (R11945, EC 7.1.1.2). Catalysed by NADH-quinone oxidoreductase subunit A: ndhC (ATE51_00402); NADH-quinone oxidoreductase subunit B: nqo6 (ATE51_00404); NADH-quinone oxidoreductase subunit C: nuoC1 (ATE51_00406); NADH-quinone oxidoreductase subunit D: nuoD (ATE51_00408); NADH-quinone oxidoreductase subunit E: ATE51_00410; NADH-quinone oxidoreductase subunit F: ATE51_00412; NADH-quinone oxidoreductase subunit G: hndD (ATE51_00414); NADH-quinone oxidoreductase subunit H: nuoH (ATE51_00416); NADH-quinone oxidoreductase subunit I: nuoI (ATE51_00418); NADH-quinone oxidoreductase subunit J: nuoJ (ATE51_00420); NADH-quinone oxidoreductase subunit K: nuoK (ATE51_00422); NADH-quinone oxidoreductase subunit L: ATE51_00424; NADH-quinone oxidoreductase subunit M: nuoM (ATE51_00426); NADH-quinone oxidoreductase subunit N: nuoN (ATE51_00428).
* D-Ribose 5-phosphate <=> 5-Phospho-alpha-D-ribose 1-diphosphate. ATP + D-Ribose 5-phosphate <=> AMP + 5-Phospho-alpha-D-ribose 1-diphosphate (R01049, EC 2.7.6.1). Catalysed by ribose-phosphate pyrophosphokinase: prs (ATE51_01714).
* Malonyl-[acyl-carrier protein] + Hexadecanoyl-[acp] <=> 3-Oxostearoyl-[acp]. Hexadecanoyl-[acp] + Malonyl-[acyl-carrier protein] <=> 3-Oxostearoyl-[acp] + Acyl-carrier protein + CO2 (R07762, EC 2.3.1.179). Catalysed by 3-oxoacyl-[acyl-carrier-protein] synthase II: fabF.
* 3-Oxostearoyl-[acp] <=> (3R)-3-Hydroxyoctadecanoyl-[acyl-carrier protein]. 3-Oxostearoyl-[acp] + NADPH + H+ <=> (3R)-3-Hydroxyoctadecanoyl-[acyl-carrier protein] + NADP+ (R07763, EC 1.1.1.100). Catalysed by 3-oxoacyl-[acyl-carrier protein] reductase: fabG.
* (3R)-3-Hydroxyoctadecanoyl-[acyl-carrier protein] <=> (2E)-Octadecenoyl-[acp]. (3R)-3-Hydroxyoctadecanoyl-[acyl-carrier protein] <=> (2E)-Octadecenoyl-[acp] + H2O (R07764, EC 2.3.1.-, 4.2.1.-). Catalysed by 3-hydroxyacyl-[acyl-carrier-protein] dehydratase: fabZ.
* (2E)-Octadecenoyl-[acp] <=> Octadecanoyl-[acyl-carrier protein]. (2E)-Octadecenoyl-[acp] + NADH + H+ <=> Octadecanoyl-[acyl-carrier protein] + NAD+ (R07765, EC 1.3.1.9). Catalysed by enoyl-[acyl-carrier protein] reductase I: fabI.
* CoA <=> Acyl-carrier protein. CoA + Apo-[acyl-carrier protein] <=> Adenosine 3',5'-bisphosphate + Acyl-carrier protein (R01625, EC 2.7.8.7). Catalysed by holo-[acyl-carrier protein] synthase: acpS (ATE51_00748).
* Acetoacetyl-CoA <=> (S)-3-Hydroxybutanoyl-CoA. (S)-3-Hydroxybutanoyl-CoA + NADP+ <=> Acetoacetyl-CoA + NADPH + H+ (R01976, EC 1.1.1.157). Catalysed by 3-hydroxybutyryl-CoA dehydrogenase: ATE51_00918.
* Propanoyl-CoA <=> Propanoyl phosphate. Propanoyl-CoA + Orthophosphate <=> Propanoyl phosphate + CoA (R00921, EC 2.3.1.8). Catalysed by phosphate acetyltransferase: pta.
* Fumarate <=> L-Aspartate. L-Aspartate <=> Fumarate + Ammonia (R00490, EC 4.3.1.1). Catalysed by aspartate ammonia-lyase: aspA (ATE51_00174).
* L-Glutamate <=> L-Glutamine. L-Glutamine + H2O <=> L-Glutamate + Ammonia (R00256, EC 3.5.1.2, 6.3.5.5). Catalysed by carbamoyl-phosphate synthase large subunit: carB; carbamoyl-phosphate synthase small subunit: carA; phosphoribosylformylglycinamidine synthase subunit PurQ / glutaminase: purQ.
* L-Glutamate <=> D-Glutamate (R00260, EC 5.1.1.3). Catalysed by glutamate racemase: murI (ATE51_00214).
* 2-Oxoglutarate <=> L-Glutamate. 2 L-Glutamate + NADP+ <=> L-Glutamine + 2-Oxoglutarate + NADPH + H+ (R00114, EC 1.4.1.13). Catalysed by glutamate synthase (NADPH) large chain: gltB_1; glutamate synthase (NADPH) small chain: gltB_2.
* L-Glutamate <=> (S)-1-Pyrroline-5-carboxylate. (S)-1-Pyrroline-5-carboxylate + NAD+ + 2 H2O <=> L-Glutamate + NADH + H+ (R00707, EC 1.2.1.88). Catalysed by RHH-type transcriptional regulator, proline utilization regulon repressor / proline dehydrogenase / delta 1-pyrroline-5-carboxylate dehydrogenase: putA.
* 2-Hydroxy-3-oxopropanoate <=> 2-Dehydro-3-deoxy-D-glucarate. 2-Hydroxy-3-oxopropanoate + Pyruvate <=> 2-Dehydro-3-deoxy-D-glucarate (R03277, EC 4.1.2.20). Catalysed by 2-dehydro-3-deoxyglucarate aldolase: rhmA (ATE51_00714).
* (4R)-4-Hydroxy-2-oxoglutarate <=> L-erythro-4-Hydroxyglutamate. L-erythro-4-Hydroxyglutamate + 2-Oxoglutarate <=> (4R)-4-Hydroxy-2-oxoglutarate + L-Glutamate (R05052, EC 2.6.1.1). Catalysed by aspartate aminotransferase: ATE51_02124.
* L-erythro-4-Hydroxyglutamate <=> L-1-Pyrroline-3-hydroxy-5-carboxylate. L-1-Pyrroline-3-hydroxy-5-carboxylate + NAD+ + 2 H2O <=> L-erythro-4-Hydroxyglutamate + NADH + H+ (R04444, EC 1.2.1.88). Catalysed by RHH-type transcriptional regulator, proline utilization regulon repressor / proline dehydrogenase / delta 1-pyrroline-5-carboxylate dehydrogenase: putA.
* L-erythro-4-Hydroxyglutamate <=> L-1-Pyrroline-3-hydroxy-5-carboxylate. L-1-Pyrroline-3-hydroxy-5-carboxylate + NADP+ + 2 H2O <=> L-erythro-4-Hydroxyglutamate + NADPH + H+ (R04445, EC 1.2.1.88). Catalysed by RHH-type transcriptional regulator, proline utilization regulon repressor / proline dehydrogenase / delta 1-pyrroline-5-carboxylate dehydrogenase: putA.
* L-erythro-4-Hydroxyglutamate <=> L-4-Hydroxyglutamate semialdehyde. L-erythro-4-Hydroxyglutamate + NADH + H+ <=> L-4-Hydroxyglutamate semialdehyde + NAD+ + H2O (R05051, EC 1.2.1.88). Catalysed by RHH-type transcriptional regulator, proline utilization regulon repressor / proline dehydrogenase / delta 1-pyrroline-5-carboxylate dehydrogenase: putA.
* Glyoxylate <=> Glycolate. Glycolate + Acceptor <=> Glyoxylate + Reduced acceptor (R00476, EC 1.1.99.14). Catalysed by glycolate dehydrogenase FAD-linked subunit: ATE51_01176; glycolate dehydrogenase iron-sulfur subunit: lutA_2.
* Glycolaldehyde <=> Glycolate. Glycolaldehyde + NAD+ + H2O <=> Glycolate + NADH + H+ (R01333, EC 1.2.1.21). Catalysed by lactaldehyde dehydrogenase / glycolaldehyde dehydrogenase: aldA (ATE51_03224).
* alpha-Aminopropiononitrile <=> Alanine. alpha-Aminopropiononitrile + 2 H2O <=> Alanine + Ammonia (R03542, EC 3.5.5.1). Catalysed by nitrilase: ATE51_01496.
* gamma-Amino-gamma-cyanobutanoate <=> Glutamate. gamma-Amino-gamma-cyanobutanoate + 2 H2O <=> Glutamate + Ammonia (R01887, EC 3.5.5.1). Catalysed by nitrilase: ATE51_01496.
* Acetate <=> Acetyl adenylate. ATP + Acetate <=> Diphosphate + Acetyl adenylate (R00316, EC 6.2.1.1). Catalysed by acetyl-CoA synthetase: acsA_1.
* Acetyl adenylate <=> Acetyl-CoA. Acetyl adenylate + CoA <=> AMP + Acetyl-CoA (R00236, EC 6.2.1.1). Catalysed by acetyl-CoA synthetase: acsA_1.
* Methylglyoxal <=> Pyruvate. Methylglyoxal + NAD+ + H2O <=> Pyruvate + NADH + H+ (R00203, EC 1.2.1.22). Catalysed by lactaldehyde dehydrogenase / glycolaldehyde dehydrogenase: aldA.
* Pyruvate <=> (S)-Lactate. (S)-Lactate + NAD+ <=> Pyruvate + NADH + H+ (R00703, EC 1.1.1.27). Catalysed by L-lactate dehydrogenase: ldh (ATE51_01268).
* Pyruvate <=> L-Cysteine. L-Cysteine + H2O <=> Hydrogen sulfide + Pyruvate + Ammonia (R00782, EC 4.4.1.13). Catalysed by cysteine-S-conjugate beta-lyase: metC.
* L-Cystine <=> Thiocysteine. L-Cystine + H2O <=> Pyruvate + Ammonia + Thiocysteine (R02408, EC 4.4.1.13). Catalysed by cysteine-S-conjugate beta-lyase: metC.
* L-Cysteate <=> 3-Sulfopyruvate. L-Cysteate + 2-Oxoglutarate <=> 3-Sulfopyruvate + L-Glutamate (R02433, EC 2.6.1.1). Catalysed by aspartate aminotransferase: ATE51_02124.
* D-Alanine <=> D-Alanyl-D-alanine. ATP + 2 D-Alanine <=> ADP + Orthophosphate + D-Alanyl-D-alanine (R01150, EC 6.3.2.4). Catalysed by D-alanine-D-alanine ligase: ddl (ATE51_02048).
* L-Cysteine <=> D-Cysteine (R00903, EC 5.1.1.10). Catalysed by amino-acid racemase: ATE51_00170.
* 3-Sulfinylpyruvate <=> 3-Sulfino-L-alanine. 3-Sulfino-L-alanine + 2-Oxoglutarate <=> 3-Sulfinylpyruvate + L-Glutamate (R02619, EC 2.6.1.1). Catalysed by aspartate aminotransferase: ATE51_02124.
* L-Cysteine + [Enzyme]-cysteine <=> [Enzyme]-S-sulfanylcysteine. [Enzyme]-cysteine + L-Cysteine <=> [Enzyme]-S-sulfanylcysteine + L-Alanine (R07460, EC 2.8.1.7). Catalysed by cysteine desulfurase: nifS (ATE51_03868).
* Mercaptopyruvate <=> L-Cysteine. L-Cysteine + 2-Oxoglutarate <=> Mercaptopyruvate + Glutamate (R00896, EC 2.6.1.1). Catalysed by aspartate aminotransferase: ATE51_02124.
* Phosphoenolpyruvate <=> Pyruvate. Nucleoside triphosphate + Pyruvate <=> NDP + Phosphoenolpyruvate (R02320, EC 2.7.1.40). Catalysed by pyruvate kinase: pyk.
* D-Glutamate <=> D-Glutamine. D-Glutamine + H2O <=> D-Glutamate + Ammonia (R01579, EC 3.5.1.2). Catalysed by phosphoribosylformylglycinamidine synthase subunit PurQ / glutaminase: purQ.
* L-Glutamine <=> D-Glutamine (R00579, EC 5.1.1.10). Catalysed by amino-acid racemase: ATE51_00170.
* (3S)-Citramalyl-CoA <=> Itaconyl-CoA. (3S)-Citramalyl-CoA <=> Itaconyl-CoA + H2O (R02491, EC 4.2.1.56). Catalysed by itaconyl-CoA hydratase / mesaconyl-C4 CoA hydratase: ATE51_03328.
* (3S)-Citramalyl-CoA <=> (S)-2-Methylmalate. Succinyl-CoA + (S)-2-Methylmalate <=> Succinate + (3S)-Citramalyl-CoA (R03154, EC 2.8.3.22). Catalysed by itaconate CoA-transferase: frc (ATE51_03326).
* (9Z,12Z,15Z)-Octadecatrienoic acid <=> Phosphatidylcholine. Phosphatidylcholine + H2O <=> 1-Acyl-sn-glycero-3-phosphocholine + (9Z,12Z,15Z)-Octadecatrienoic acid (R07859, EC 3.1.1.4). Catalysed by phospholipase A1/A2: ATE51_00862.
* (9Z,12Z,15Z)-Octadecatrienoic acid <=> Phosphatidylcholine. Phosphatidylcholine + H2O <=> 2-Acyl-sn-glycero-3-phosphocholine + (9Z,12Z,15Z)-Octadecatrienoic acid (R07860, EC 3.1.1.32). Catalysed by phospholipase A1/A2: ATE51_00862.
* Itaconate <=> Itaconyl-CoA. ATP + Itaconate + CoA <=> ADP + Orthophosphate + Itaconyl-CoA (R02404, EC 6.2.1.5). Catalysed by succinyl-CoA synthetase alpha subunit: sucD; succinyl-CoA synthetase beta subunit: sucC.
* Itaconate <=> Itaconyl-CoA. Succinyl-CoA + Itaconate <=> Succinate + Itaconyl-CoA (R02407, EC 2.8.3.-). Catalysed by itaconate CoA-transferase: frc.
* GTP <=> Guanosine 3'-diphosphate 5'-triphosphate. ATP + GTP <=> AMP + Guanosine 3'-diphosphate 5'-triphosphate (R00429, EC 2.7.6.5). Catalysed by GTP diphosphokinase / guanosine-3',5'-bis(diphosphate) 3'-diphosphatase: relA (ATE51_02414).
* Guanosine 3'-diphosphate 5'-triphosphate <=> Guanosine 3',5'-bis(diphosphate). Guanosine 3'-diphosphate 5'-triphosphate + H2O <=> Guanosine 3',5'-bis(diphosphate) + Orthophosphate (R03409, EC 3.6.1.11, 3.6.1.40). Catalysed by exopolyphosphatase / guanosine-5'-triphosphate,3'-diphosphate pyrophosphatase: ATE51_01108, gppA (ATE51_03506).
* Guanosine 3',5'-bis(diphosphate) <=> GDP. Guanosine 3',5'-bis(diphosphate) + H2O <=> GDP + Diphosphate (R00336, EC 3.1.7.2). Catalysed by GTP diphosphokinase / guanosine-3',5'-bis(diphosphate) 3'-diphosphatase: relA.
* GDP <=> GTP. GTP + Pyruvate <=> GDP + Phosphoenolpyruvate (R00430, EC 2.7.1.40). Catalysed by pyruvate kinase: pyk.
* Guanine <=> GMP. GMP + Diphosphate <=> Guanine + 5-Phospho-alpha-D-ribose 1-diphosphate (R01229, EC 2.4.2.22). Catalysed by xanthine phosphoribosyltransferase: ATE51_00822.
* Xanthine <=> Xanthosine 5'-phosphate. Xanthosine 5'-phosphate + Diphosphate <=> Xanthine + 5-Phospho-alpha-D-ribose 1-diphosphate (R02142, EC 2.4.2.22). Catalysed by xanthine phosphoribosyltransferase: ATE51_00822.
* Xanthosine 5'-phosphate <=> Xanthosine. Xanthosine 5'-phosphate + H2O <=> Xanthosine + Orthophosphate (R02719, EC 3.1.3.5). Catalysed by 5'/3'-nucleotidase: surE.
* dGTP <=> dGMP. dGTP + H2O <=> dGMP + Diphosphate (R01855, EC 3.6.1.-). Catalysed by XTP/dITP diphosphohydrolase: ATE51_00814.
* Deoxyguanosine <=> dGMP. dGMP + H2O <=> Deoxyguanosine + Orthophosphate (R01968, EC 3.1.3.5). Catalysed by 5'/3'-nucleotidase: surE.
* Tetrahydrofolate <=> 10-Formyltetrahydrofolate. 10-Formyltetrahydrofolate + H2O <=> Formate + Tetrahydrofolate (R00944, EC 3.5.1.10). Catalysed by formyltetrahydrofolate deformylase: purU (ATE51_02060).
* Tetrahydrofolate <=> 10-Formyltetrahydrofolate. L-Methionyl-tRNA + 10-Formyltetrahydrofolate <=> Tetrahydrofolate + N-Formylmethionyl-tRNA (R03940, EC 2.1.2.9). Catalysed by methionyl-tRNA formyltransferase: fmt (ATE51_04268).
* Tetrahydrofolate <=> 5,10-Methenyltetrahydrofolate. 5'-Phosphoribosylglycinamide + 5,10-Methenyltetrahydrofolate + H2O <=> 5'-Phosphoribosyl-N-formylglycinamide + Tetrahydrofolate (R04326, EC 2.1.2.2). Catalysed by phosphoribosylglycinamide formyltransferase 1: purN.
* L-Methionine <=> Methanethiol. O-Acetyl-L-homoserine + Methanethiol <=> L-Methionine + Acetate (R00651, EC 2.5.1.49). Catalysed by O-acetylhomoserine (thiol)-lyase: mdeA (ATE51_04408).
* Adenylyl sulfate <=> P1,P4-Bis(5'-adenosyl)tetraphosphate. Adenylyl sulfate + ATP <=> Sulfate + P1,P4-Bis(5'-adenosyl)tetraphosphate (R01618, EC 2.7.7.53). Catalysed by ATP adenylyltransferase: ATE51_03204.
* Adenosine <=> Adenine. Adenosine + Orthophosphate <=> Adenine + alpha-D-Ribose 1-phosphate (R01561, EC 2.4.2.1). Catalysed by purine-nucleoside/S-methyl-5'-thioadenosine phosphorylase / adenosine deaminase: yfiH.
* AMP <=> Adenine. AMP + Diphosphate <=> Adenine + 5-Phospho-alpha-D-ribose 1-diphosphate (R00190, EC 2.4.2.7). Catalysed by adenine phosphoribosyltransferase: apt (ATE51_01696).
* P1,P4-Bis(5'-adenosyl)tetraphosphate <=> ADP. ADP + ATP <=> Orthophosphate + P1,P4-Bis(5'-adenosyl)tetraphosphate (R00126, EC 2.7.7.53). Catalysed by ATP adenylyltransferase: ATE51_03204.
* dATP <=> dADP. dATP + Pyruvate <=> dADP + Phosphoenolpyruvate (R01138, EC 2.7.1.40). Catalysed by pyruvate kinase: pyk.
* dADP <=> dAMP. ATP + dAMP <=> ADP + dADP (R01547, EC 2.7.4.3). Catalysed by adenylate kinase: adk.
* dAMP <=> Deoxyadenosine. dAMP + H2O <=> Deoxyadenosine + Orthophosphate (R02088, EC 3.1.3.5). Catalysed by 5'/3'-nucleotidase: surE.
* 1-(5'-Phosphoribosyl)-5-amino-4-imidazolecarboxamide <=> 5-Amino-4-imidazolecarboxyamide. 1-(5'-Phosphoribosyl)-5-amino-4-imidazolecarboxamide + Diphosphate <=> 5-Amino-4-imidazolecarboxyamide + 5-Phospho-alpha-D-ribose 1-diphosphate (R04378, EC 2.4.2.7). Catalysed by adenine phosphoribosyltransferase: apt.
* Dimethylallyl diphosphate <=> tRNA containing 6-isopentenyladenosine. Dimethylallyl diphosphate + tRNA adenine <=> Diphosphate + tRNA containing 6-isopentenyladenosine (R01122, EC 2.5.1.75). Catalysed by tRNA dimethylallyltransferase: miaA (ATE51_03984).
* D-Fructose 1-phosphate <=> Glycerone phosphate. D-Fructose 1-phosphate <=> Glycerone phosphate + D-Glyceraldehyde (R02568, EC 4.1.2.13). Catalysed by fructose-bisphosphate aldolase, class II: fba.
